Alkanesulfonate assimilation|Alkanesulfonates Utilization in an organism or community that the file does not name
Subsystem of TBhypometabat3815Balanced (celawson87/reverseEcology), a genome-scale metabolic model of an organism or community that the file does not name. It holds 8 reactions and 1 gene.

1. methanesulfonate transport via ABC system (rxn05621)
   ATP [cytoplasm] + H2O [cytoplasm] + methanesulfonate [extracellular] -> ADP [cytoplasm] + H+ [cytoplasm] + Phosphate [cytoplasm] + methanesulfonate [cytoplasm]
   Genes: unknown gene and kb|g.234910.CDS.2079 and unknown gene

2. sulfoacetate transport via ABC system (rxn05656)
   ATP [cytoplasm] + H2O [cytoplasm] + Sulfoacetate [extracellular] -> ADP [cytoplasm] + H+ [cytoplasm] + Phosphate [cytoplasm] + Sulfoacetate [cytoplasm]
   Genes: unknown gene and kb|g.234910.CDS.2079 and unknown gene

3. hexanesulfonate transport via ABC system (rxn05585)
   ATP [cytoplasm] + H2O [cytoplasm] + hexanesulfonate [extracellular] -> ADP [cytoplasm] + H+ [cytoplasm] + Phosphate [cytoplasm] + hexanesulfonate [cytoplasm]
   Genes: unknown gene and kb|g.234910.CDS.2079 and unknown gene

4. Isethionate transport via ABC system (rxn05594)
   ATP [cytoplasm] + H2O [cytoplasm] + Isethionate [extracellular] -> ADP [cytoplasm] + H+ [cytoplasm] + Phosphate [cytoplasm] + Isethionate [cytoplasm]
   Genes: unknown gene and kb|g.234910.CDS.2079 and unknown gene

5. ethanesulfonate transport via ABC system (rxn05552)
   ATP [cytoplasm] + H2O [cytoplasm] + ethanesulfonate [extracellular] -> ADP [cytoplasm] + H+ [cytoplasm] + Phosphate [cytoplasm] + ethanesulfonate [cytoplasm]
   Genes: unknown gene and kb|g.234910.CDS.2079 and unknown gene

6. cysteate transport via ABC system (rxn05599)
   ATP [cytoplasm] + H2O [cytoplasm] + L-Cysteate [extracellular] -> ADP [cytoplasm] + H+ [cytoplasm] + Phosphate [cytoplasm] + L-Cysteate [cytoplasm]
   Genes: unknown gene and kb|g.234910.CDS.2079 and unknown gene

7. butanesulfonate transport via ABC system (rxn05512)
   ATP [cytoplasm] + H2O [cytoplasm] + butanesulfonate [extracellular] -> ADP [cytoplasm] + H+ [cytoplasm] + Phosphate [cytoplasm] + butanesulfonate [cytoplasm]
   Genes: unknown gene and kb|g.234910.CDS.2079 and unknown gene

8. MOPS transport via ABC system (rxn05620)
   ATP [cytoplasm] + H2O [cytoplasm] + MOPS [extracellular] -> ADP [cytoplasm] + H+ [cytoplasm] + Phosphate [cytoplasm] + MOPS [cytoplasm]
   Genes: unknown gene and kb|g.234910.CDS.2079 and unknown gene